A KEGG organism pathway
Organism: Methanolobus zinderi (Prokaryotes > Archaea > Methanobacteriota > Methanolobus)
Projected from a reference pathway through KEGG orthologs, so not all of it need apply to this organism.
Only part of this genome's gene assignments is listed here. (part 2 of 2)

## Reaction sequence 12 (genes listed for only part of it)
3) Hydroxypyruvate <=> D-Glycerate. Reaction R01388.
4) D-Glycerate <=> 2-Phospho-D-glycerate. D-Glycerate + ATP <=> 2-Phospho-D-glycerate + ADP (R08572, EC 2.7.1.165). Catalysed by glycerate 2-kinase: HWN40_03295.
5) 2-Phospho-D-glycerate <=> Phosphoenolpyruvate. 2-Phospho-D-glycerate <=> Phosphoenolpyruvate + H2O (R00658, EC 4.2.1.11). Catalysed by enolase 1/2/3: eno (HWN40_02270).
6) Phosphoenolpyruvate <=> Oxaloacetate. Reaction R00345 (HWN40_06875), as in step 1 of reaction sequence 9.
7) Oxaloacetate <=> (S)-Malate. Reaction R00342 (mdh), as in step 2 of reaction sequence 9.
8) (S)-Malate <=> L-Malyl-CoA. Reaction R01256.
9) L-Malyl-CoA <=> Glyoxylate. Reaction R00473.
10) Glyoxylate <=> Glycine. Reaction R00588.

## Further reactions
Acetoacetyl-CoA <=> Acetyl-CoA. 2 Acetyl-CoA <=> CoA + Acetoacetyl-CoA (R00238, EC 2.3.1.9). Catalysed by acetyl-CoA C-acetyltransferase: HWN40_00690.
Oxaloacetate + Acetyl-CoA <=> Citrate. Citrate + CoA <=> Acetyl-CoA + H2O + Oxaloacetate (R00351, EC 2.3.3.1, 2.3.3.3). Catalysed by citrate synthase: HWN40_05760; citrate (Re)-synthase: HWN40_03320.
Isocitrate <=> Oxalosuccinate. Isocitrate + NADP+ <=> Oxalosuccinate + NADPH + H+ (R01899, EC 1.1.1.42). Catalysed by isocitrate dehydrogenase: HWN40_03310.
Oxalosuccinate <=> 2-Oxoglutarate. Oxalosuccinate <=> 2-Oxoglutarate + CO2 (R00268, EC 1.1.1.42). Catalysed by isocitrate dehydrogenase: HWN40_03310.
2-Oxoglutarate <=> L-Glutamate. L-Glutamate + NADP+ + H2O <=> 2-Oxoglutarate + Ammonia + NADPH + H+ (R00248, EC 1.4.1.13). Catalysed by glutamate synthase (NADPH) small chain: gltA (HWN40_10485).
D-Fructose 6-phosphate <=> alpha-D-Glucose 6-phosphate. alpha-D-Glucose 6-phosphate <=> D-Fructose 6-phosphate (R13199, EC 5.3.1.9). Catalysed by glucose-6-phosphate isomerase, archaeal: HWN40_11435.
alpha-D-Glucose 6-phosphate <=> beta-D-Glucose 6-phosphate (R02739, EC 5.3.1.9). Catalysed by glucose-6-phosphate isomerase, archaeal: HWN40_11435.
Phenylacetic acid <=> Phenylacetyl-CoA. ATP + Phenylacetic acid + CoA <=> AMP + Diphosphate + Phenylacetyl-CoA (R02539, EC 6.2.1.30). Catalysed by phenylacetate-CoA ligase: HWN40_05390, HWN40_07360, HWN40_09020.
10-Formyltetrahydrofolate <=> 5,10-Methenyltetrahydrofolate. 5,10-Methenyltetrahydrofolate + H2O <=> 10-Formyltetrahydrofolate + H+ (R01655, EC 3.5.4.9). Catalysed by methylenetetrahydrofolate dehydrogenase (NADP+) / methenyltetrahydrofolate cyclohydrolase: HWN40_13000.
5,10-Methenyltetrahydrofolate <=> 5,10-Methylenetetrahydrofolate. 5,10-Methylenetetrahydrofolate + NADP+ <=> 5,10-Methenyltetrahydrofolate + NADPH (R01220, EC 1.5.1.5). Catalysed by methylenetetrahydrofolate dehydrogenase (NADP+) / methenyltetrahydrofolate cyclohydrolase: HWN40_13000.
5,10-Methylenetetrahydrofolate <=> 5-Methyltetrahydrofolate. 5-Methyltetrahydrofolate + NAD+ <=> 5,10-Methylenetetrahydrofolate + NADH + H+ (R07168, EC 1.5.1.54). Catalysed by methylenetetrahydrofolate reductase (NADH): HWN40_13045.
Acetyl-CoA + Tetrahydrofolate <=> CO + 5-Methyltetrahydrofolate. Tetrahydrofolate + Acetyl-CoA <=> 5-Methyltetrahydrofolate + CoA + CO (R10243, EC 2.1.1.258, 2.3.1.169). Catalysed by acetyl-CoA decarbonylase/synthase, CODH/ACS complex subunit delta: cdhD; acetyl-CoA decarbonylase/synthase, CODH/ACS complex subunit gamma: HWN40_08250.
Fumarate <=> Succinate. Fumarate + Coenzyme M + Coenzyme B <=> Succinate + Coenzyme M 7-mercaptoheptanoylthreonine-phosphate heterodisulfide (R10660, EC 1.3.4.1). Catalysed by fumarate reductase (CoM/CoB) subunit B: HWN40_01325.
(2R)-3-Sulfolactate <=> 3-Sulfopyruvate. (2R)-3-Sulfolactate + NAD+ <=> 3-Sulfopyruvate + NADH + H+ (R07136, EC 1.1.1.37). Catalysed by malate dehydrogenase: mdh.
3-Sulfopyruvate <=> Sulfoacetaldehyde. 3-Sulfopyruvate <=> Sulfoacetaldehyde + CO2 (R05774, EC 4.1.1.79). Catalysed by sulfopyruvate decarboxylase subunit alpha: comD (HWN40_11485); sulfopyruvate decarboxylase subunit beta: comE (HWN40_11480).
D-Glyceraldehyde <=> D-Glycerate. D-Glyceraldehyde + H2O + Oxidized ferredoxin <=> D-Glycerate + H+ + Reduced ferredoxin (R08571, EC 1.2.7.5). Catalysed by aldehyde:ferredoxin oxidoreductase: HWN40_00405.
L-Aspartate <=> 4-Phospho-L-aspartate. ATP + L-Aspartate <=> ADP + 4-Phospho-L-aspartate (R00480, EC 2.7.2.4). Catalysed by aspartate kinase: HWN40_11335.
4-Phospho-L-aspartate <=> L-Aspartate 4-semialdehyde. L-Aspartate 4-semialdehyde + Orthophosphate + NADP+ <=> 4-Phospho-L-aspartate + NADPH + H+ (R02291, EC 1.2.1.11). Catalysed by aspartate-semialdehyde dehydrogenase: asd (HWN40_12570).
D-Fructose 6-phosphate <=> D-Fructose 1,6-bisphosphate. ATP + D-Fructose 6-phosphate <=> ADP + D-Fructose 1,6-bisphosphate (R00756, EC 2.7.1.11). Catalysed by 6-phosphofructokinase 2: HWN40_08135.
Sulfate <=> Adenylyl sulfate. ATP + Sulfate <=> Diphosphate + Adenylyl sulfate (R00529, EC 2.7.7.4). Catalysed by sulfate adenylyltransferase subunit 1: cysN (HWN40_06880); sulfate adenylyltransferase subunit 2: cysD (HWN40_06885).
3'-Phosphoadenylyl sulfate <=> Sulfite. Thioredoxin + 3'-Phosphoadenylyl sulfate <=> Thioredoxin disulfide + Sulfite + Adenosine 3',5'-bisphosphate (R02021, EC 1.8.4.8). Catalysed by phosphoadenosine phosphosulfate reductase: HWN40_00670, HWN40_06890, HWN40_10480.
Sulfite <=> Hydrogen sulfide. Hydrogen sulfide + 3 NADP+ + 3 H2O <=> Sulfite + 3 NADPH + 3 H+ (R00858, EC 1.8.1.2). Catalysed by anaerobic sulfite reductase subunit C: HWN40_02115, HWN40_06895.
Methanol <=> 2-(Methylthio)ethanesulfonate. Methanol + Coenzyme M <=> 2-(Methylthio)ethanesulfonate + H2O (R09098, EC 2.1.1.246, 2.1.1.90). Catalysed by methanol---5-hydroxybenzimidazolylcobamide Co-methyltransferase: HWN40_04050, HWN40_07075; [methyl-Co(III) methanol/glycine betaine-specific corrinoid protein]:coenzyme M methyltransferase: HWN40_04040, HWN40_06230, HWN40_07880; methanol corrinoid protein: HWN40_04055, HWN40_07080, HWN40_07090.
(Z)-But-2-ene-1,2,3-tricarboxylate <=> (2S,3R)-3-Hydroxybutane-1,2,3-tricarboxylate. (2S,3R)-3-Hydroxybutane-1,2,3-tricarboxylate <=> (Z)-But-2-ene-1,2,3-tricarboxylate + H2O (R04425, EC 4.2.1.99). Catalysed by aconitate hydratase A / 2-methylisocitrate dehydratase: acnA.
Acetaldehyde <=> Acetate. Acetaldehyde + NAD+ + H2O <=> Acetate + NADH + H+ (R00710, EC 1.2.1.3). Catalysed by aldehyde dehydrogenase (NAD+): HWN40_05365.
Acetate <=> Acetyl-CoA. ATP + Acetate + CoA <=> ADP + Acetyl-CoA + Orthophosphate (R00229, EC 6.2.1.13). Catalysed by acetate---CoA ligase (ADP-forming): HWN40_02675.
Acetylene <=> Ethylene. Acetylene + Reduced ferredoxin + 2 H+ + ATP + H2O <=> Ethylene + Oxidized ferredoxin + ADP + Orthophosphate (R05496, EC 1.18.6.1). Catalysed by nitrogenase molybdenum-iron protein alpha chain: nifD (HWN40_01980); nitrogenase iron protein NifH: nifH (HWN40_01995); nitrogenase molybdenum-iron protein beta chain: nifK (HWN40_01975).
Glycolate <=> Glyoxylate. Glycolate + Oxygen <=> Glyoxylate + Hydrogen peroxide (R00475, EC 1.1.3.15). Catalysed by glycolate dehydrogenase FAD-linked subunit: HWN40_01320.
Glycolate <=> Glyoxylate. Glycolate + Acceptor <=> Glyoxylate + Reduced acceptor (R00476, EC 1.1.99.14). Catalysed by glycolate dehydrogenase FAD-linked subunit: HWN40_01320.
Pyruvate <=> Phosphoenolpyruvate. ATP + Pyruvate <=> ADP + Phosphoenolpyruvate (R00200, EC 2.7.1.40). Catalysed by pyruvate kinase: pyk (HWN40_03255).
Phosphoenolpyruvate <=> Enolpyruvoyl-2-diphospho-5'-guanosine. Phosphoenolpyruvate + GTP <=> Enolpyruvoyl-2-diphospho-5'-guanosine + Diphosphate (R12646, EC 2.7.7.105). Catalysed by 2-phospho-L-lactate/phosphoenolpyruvate guanylyltransferase: cofC.
Enolpyruvoyl-2-diphospho-5'-guanosine + 7,8-Didemethyl-8-hydroxy-5-deazariboflavin <=> Dehydro coenzyme F420-0. Enolpyruvoyl-2-diphospho-5'-guanosine + 7,8-Didemethyl-8-hydroxy-5-deazariboflavin <=> GMP + Dehydro coenzyme F420-0 (R12648, EC 2.7.8.28). Catalysed by LPPG:FO 2-phospho-L-lactate transferase: HWN40_11685.
L-Glutamate <=> L-Glutamine. 2 L-Glutamate + NADP+ <=> L-Glutamine + 2-Oxoglutarate + NADPH + H+ (R00114, EC 1.4.1.13). Catalysed by glutamate synthase (NADPH) small chain: gltA.
L-Glutamate <=> L-Glutamyl-tRNA(Glu). tRNA(Glu) + L-Glutamate + ATP <=> L-Glutamyl-tRNA(Glu) + Diphosphate + AMP (R05578, EC 6.1.1.17). Catalysed by glutamyl-tRNA synthetase: HWN40_10125.
L-Glutamyl-tRNA(Glu) <=> (S)-4-Amino-5-oxopentanoate. L-Glutamyl-tRNA(Glu) + NADPH + H+ <=> (S)-4-Amino-5-oxopentanoate + tRNA(Glu) + NADP+ (R04109, EC 1.2.1.70). Catalysed by glutamyl-tRNA reductase: HWN40_09415.
(S)-4-Amino-5-oxopentanoate <=> 5-Aminolevulinate. 5-Aminolevulinate <=> (S)-4-Amino-5-oxopentanoate (R02272, EC 5.4.3.8). Catalysed by glutamate-1-semialdehyde 2,1-aminomutase: hemL (HWN40_09405).
5-Aminolevulinate <=> Porphobilinogen. 2 5-Aminolevulinate <=> Porphobilinogen + 2 H2O (R00036, EC 4.2.1.24). Catalysed by porphobilinogen synthase: hemB (HWN40_09410).
Porphobilinogen <=> Hydroxymethylbilane. 4 Porphobilinogen + H2O <=> Hydroxymethylbilane + 4 Ammonia (R00084, EC 2.5.1.61). Catalysed by hydroxymethylbilane synthase: hemC (HWN40_09400).
Hydroxymethylbilane <=> Uroporphyrinogen III. Hydroxymethylbilane <=> Uroporphyrinogen III + H2O (R03165, EC 4.2.1.75). Catalysed by uroporphyrinogen-III synthase: HWN40_09165, HWN40_09560.
Uroporphyrinogen III <=> Precorrin 2. 2 S-Adenosyl-L-methionine + Uroporphyrinogen III <=> 2 S-Adenosyl-L-homocysteine + Precorrin 2 (R03194, EC 2.1.1.107). Catalysed by uroporphyrin-III C-methyltransferase: cobA (HWN40_09170).
3-Phospho-D-glycerate <=> 3-Phosphonooxypyruvate. 3-Phospho-D-glycerate + NAD+ <=> 3-Phosphonooxypyruvate + NADH + H+ (R01513, EC 1.1.1.95). Catalysed by D-3-phosphoglycerate dehydrogenase / 2-oxoglutarate reductase: HWN40_04290.
D-Fructose 6-phosphate <=> D-Fructose 1,6-bisphosphate. ADP + D-Fructose 6-phosphate <=> AMP + D-Fructose 1,6-bisphosphate (R05805, EC 2.7.1.146). Catalysed by ADP-dependent phosphofructokinase/glucokinase: HWN40_02795, HWN40_02800.
D-Ribose 5-phosphate <=> 5-Phospho-alpha-D-ribose 1-diphosphate. ATP + D-Ribose 5-phosphate <=> AMP + 5-Phospho-alpha-D-ribose 1-diphosphate (R01049, EC 2.7.6.1). Catalysed by ribose-phosphate pyrophosphokinase: HWN40_00560.
L-Lysine <=> (2R,3R)-3-Methylornithine (R10010, EC 5.4.99.58). Catalysed by methylornithine synthase: pylB (HWN40_00970).
(2R,3R)-3-Methylornithine + L-Lysine <=> (2R,3R)-3-Methylornithinyl-N6-lysine. L-Lysine + (2R,3R)-3-Methylornithine + ATP <=> (2R,3R)-3-Methylornithinyl-N6-lysine + Products of ATP breakdown (R10011, EC 6.3.2.59). Catalysed by 3-methylornithine--L-lysine ligase: pylC (HWN40_00975).
L-Serine <=> O-Acetyl-L-serine. L-Serine + Acetyl-CoA <=> O-Acetyl-L-serine + CoA (R00586, EC 2.3.1.30). Catalysed by serine O-acetyltransferase: HWN40_01070.
Hydrogen sulfide + O-Acetyl-L-serine <=> Acetate + L-Cysteine. O-Acetyl-L-serine + Hydrogen sulfide <=> L-Cysteine + Acetate (R00897, EC 2.5.1.47). Catalysed by cysteine synthase: cysK (HWN40_01065).
L-Serine <=> 5,10-Methylenetetrahydromethanopterin. L-Serine + 5,6,7,8-Tetrahydromethanopterin <=> 5,10-Methylenetetrahydromethanopterin + Glycine + H2O (R09099, EC 2.1.2.1). Catalysed by glycine hydroxymethyltransferase: HWN40_12995.
2-Phospho-D-glycerate <=> 3-Phospho-D-glycerate (R01518, EC 5.4.2.12). Catalysed by 2,3-bisphosphoglycerate-independent phosphoglycerate mutase: HWN40_00325; 2,3-bisphosphoglycerate-independent phosphoglycerate mutase: HWN40_11345.
alpha-D-Glucose 6-phosphate <=> beta-D-Fructose 6-phosphate (R02740, EC 5.3.1.9). Catalysed by glucose-6-phosphate isomerase, archaeal: HWN40_11435.
4-Hydroxybenzoate <=> Phenol. 4-Hydroxybenzoate <=> Phenol + CO2 (R01238, EC 4.1.1.61). Catalysed by flavin prenyltransferase: HWN40_12320.
Formate <=> CO2. Formate + NAD+ <=> H+ + CO2 + NADH (R00519, EC 1.17.1.9). Catalysed by formate dehydrogenase major subunit: fdhF (HWN40_09605).
Formylmethanofuran <=> Formate. Formylmethanofuran + H2O <=> Formate + Methanofuran (R08060, EC 1.2.7.12). Catalysed by formylmethanofuran dehydrogenase subunit A: HWN40_08860; formylmethanofuran dehydrogenase subunit B: HWN40_07700, HWN40_08875; formylmethanofuran dehydrogenase subunit C: HWN40_08865; formylmethanofuran dehydrogenase subunit D: HWN40_07705, HWN40_08870; 4Fe-4S ferredoxin: HWN40_07670, HWN40_08855; 4Fe-4S ferredoxin: HWN40_07695; formylmethanofuran dehydrogenase subunit E: HWN40_10400.
Links Coenzyme M + 5-Methyl-H4SPT and 2-(Methylthio)ethanesulfonate + Tetrahydrosarcinapterin. 5-Methyl-H4SPT + Coenzyme M + 2 Sodium cation(side 1) <=> Tetrahydrosarcinapterin + 2-(Methylthio)ethanesulfonate + 2 Sodium cation(side 2) (R12291, EC 7.2.1.4). Catalysed by tetrahydromethanopterin S-methyltransferase subunit A: HWN40_11280; tetrahydromethanopterin S-methyltransferase subunit B: HWN40_11275; tetrahydromethanopterin S-methyltransferase subunit C: HWN40_11270; tetrahydromethanopterin S-methyltransferase subunit D: mtrD; tetrahydromethanopterin S-methyltransferase subunit E: HWN40_11260; tetrahydromethanopterin S-methyltransferase subunit F: HWN40_11285; tetrahydromethanopterin S-methyltransferase subunit G: mtrG; tetrahydromethanopterin S-methyltransferase subunit H: mtrH.
Formaldehyde <=> 5,10-Methylenetetrahydromethanopterin. 5,6,7,8-Tetrahydromethanopterin + Formaldehyde <=> 5,10-Methylenetetrahydromethanopterin + H2O (R08058, EC 4.2.1.147). Catalysed by 5,6,7,8-tetrahydromethanopterin hydro-lyase: fae (HWN40_05490); bifunctional enzyme Fae/Hps: HWN40_01665.
Coenzyme F420 <=> Reduced coenzyme F420. Coenzyme F420 + Hydrogen <=> Reduced coenzyme F420 (R03025, EC 1.12.98.1). Catalysed by coenzyme F420 hydrogenase subunit beta: HWN40_01910, HWN40_02110, HWN40_05515.
L-Aspartate 4-semialdehyde <=> (2S,4S)-4-Hydroxy-2,3,4,5-tetrahydrodipicolinate. L-Aspartate 4-semialdehyde + Pyruvate <=> (2S,4S)-4-Hydroxy-2,3,4,5-tetrahydrodipicolinate + H2O (R10147, EC 4.3.3.7). Catalysed by 4-hydroxy-tetrahydrodipicolinate synthase: HWN40_01780.
Ammonia <=> L-Glutamine. ATP + L-Glutamate + Ammonia <=> ADP + Orthophosphate + L-Glutamine (R00253, EC 6.3.1.2). Catalysed by glutamine synthetase: glnA (HWN40_01890), glnA (HWN40_01920).
Hydrogen sulfide <=> Sulfite. Sulfite + 3 NADH + 3 H+ <=> Hydrogen sulfide + 3 NAD+ + 3 H2O (R10146). Catalysed by anaerobic sulfite reductase subunit C: HWN40_02115, HWN40_06895.
Hydrogen sulfide <=> Polysulfide. n Hydrogen sulfide + n Quinone <=> Polysulfide + n Hydroquinone (R10152, EC 1.8.5.4). Catalysed by sulfide:quinone oxidoreductase: HWN40_03400.
Methanethiol <=> Dimethyl sulfide. S-Adenosyl-L-methionine + Methanethiol <=> S-Adenosyl-L-homocysteine + Dimethyl sulfide (R11546, EC 2.1.1.334). Catalysed by methanethiol S-methyltransferase: HWN40_06435.
Nitrogen <=> Ammonia. 16 ATP + Nitrogen + 8 Reduced ferredoxin + 8 H+ + 16 H2O <=> 16 Orthophosphate + 16 ADP + 8 Oxidized ferredoxin + 2 Ammonia + Hydrogen (R05185, EC 1.18.6.1). Catalysed by nitrogenase molybdenum-iron protein alpha chain: nifD; nitrogenase iron protein NifH: nifH; nitrogenase molybdenum-iron protein beta chain: nifK.
D-Glucose 1-phosphate <=> UDP-glucose. UTP + D-Glucose 1-phosphate <=> Diphosphate + UDP-glucose (R00289, EC 2.7.7.9). Catalysed by UTP--glucose-1-phosphate uridylyltransferase: galU (HWN40_02840).
UDP-glucose <=> UDP-glucuronate. UDP-glucose + H2O + 2 NAD+ <=> UDP-glucuronate + 2 NADH + 2 H+ (R00286, EC 1.1.1.22). Catalysed by UDPglucose 6-dehydrogenase: HWN40_12905.
O-Phospho-L-serine <=> L-Serine. O-Phospho-L-serine + H2O <=> L-Serine + Orthophosphate (R00582, EC 3.1.3.3). Catalysed by phosphoserine phosphatase: serB (HWN40_01485).
Ethanol <=> Acetaldehyde. Ethanol + NADP+ <=> Acetaldehyde + NADPH + H+ (R00746, EC 1.1.1.2). Catalysed by alcohol dehydrogenase (NADP+): HWN40_01110.
D-Fructose 1-phosphate <=> Glycerone phosphate. D-Fructose 1-phosphate <=> Glycerone phosphate + D-Glyceraldehyde (R02568, EC 4.1.2.13). Catalysed by fructose-bisphosphate aldolase / 6-deoxy-5-ketofructose 1-phosphate synthase: HWN40_02565; fructose-bisphosphate aldolase / 2-amino-3,7-dideoxy-D-threo-hept-6-ulosonate synthase: HWN40_01580, HWN40_01705.
beta-D-Glucose <=> beta-D-Glucose 6-phosphate. beta-D-Glucose + ADP <=> beta-D-Glucose 6-phosphate + AMP (R09086, EC 2.7.1.147). Catalysed by ADP-dependent phosphofructokinase/glucokinase: HWN40_02795, HWN40_02800.
alpha-D-Glucose <=> alpha-D-Glucose 6-phosphate. alpha-D-Glucose + ADP <=> alpha-D-Glucose 6-phosphate + AMP (R09085, EC 2.7.1.147). Catalysed by ADP-dependent phosphofructokinase/glucokinase: HWN40_02795, HWN40_02800.
D-Glucose 1-phosphate <=> alpha-D-Glucose 6-phosphate (R00959, EC 5.4.2.2). Catalysed by phosphomannomutase / phosphoglucomutase: glmM (HWN40_12185).
Benzoyl phosphate <=> Benzoate. Benzoyl phosphate + H2O <=> Benzoate + Orthophosphate (R01421, EC 3.6.1.7). Catalysed by acylphosphatase: HWN40_10465.
O-Phospho-L-homoserine <=> L-Threonine. O-Phospho-L-homoserine + H2O <=> L-Threonine + Orthophosphate (R01466, EC 4.2.3.1). Catalysed by threonine synthase: thrC (HWN40_06050), HWN40_06860.
L-Homoserine <=> L-Aspartate 4-semialdehyde. L-Homoserine + NAD+ <=> L-Aspartate 4-semialdehyde + NADH + H+ (R01773, EC 1.1.1.3). Catalysed by homoserine dehydrogenase: HWN40_04570.
L-Homoserine <=> L-Aspartate 4-semialdehyde. L-Homoserine + NADP+ <=> L-Aspartate 4-semialdehyde + NADPH + H+ (R01775, EC 1.1.1.3). Catalysed by homoserine dehydrogenase: HWN40_04570.
L-Homoserine <=> O-Succinyl-L-homoserine. Succinyl-CoA + L-Homoserine <=> CoA + O-Succinyl-L-homoserine (R01777, EC 2.3.1.46). Catalysed by homoserine O-acetyltransferase/O-succinyltransferase: HWN40_05785.
meso-2,6-Diaminoheptanedioate <=> L-Lysine. meso-2,6-Diaminoheptanedioate <=> L-Lysine + CO2 (R00451, EC 4.1.1.20). Catalysed by diaminopimelate decarboxylase: HWN40_07200.
L-Fuculose 1-phosphate <=> (S)-Lactaldehyde + Glycerone phosphate. L-Fuculose 1-phosphate <=> Glycerone phosphate + (S)-Lactaldehyde (R02262, EC 4.1.2.17). Catalysed by L-fuculose-phosphate aldolase: HWN40_10755.
2,3,4,5-Tetrahydrodipicolinate <=> (2S,4S)-4-Hydroxy-2,3,4,5-tetrahydrodipicolinate. 2,3,4,5-Tetrahydrodipicolinate + NAD+ + H2O <=> (2S,4S)-4-Hydroxy-2,3,4,5-tetrahydrodipicolinate + NADH + H+ (R04198, EC 1.17.1.8). Catalysed by 4-hydroxy-tetrahydrodipicolinate reductase: HWN40_01785.
2,3,4,5-Tetrahydrodipicolinate <=> (2S,4S)-4-Hydroxy-2,3,4,5-tetrahydrodipicolinate. 2,3,4,5-Tetrahydrodipicolinate + NADP+ + H2O <=> (2S,4S)-4-Hydroxy-2,3,4,5-tetrahydrodipicolinate + NADPH + H+ (R04199, EC 1.17.1.8). Catalysed by 4-hydroxy-tetrahydrodipicolinate reductase: HWN40_01785.
Protoanemonin <=> cis-Acetylacrylate. Protoanemonin + H2O <=> cis-Acetylacrylate (R05510, EC 3.1.1.45). Catalysed by carboxymethylenebutenolidase: HWN40_06365.
N-Succinyl-LL-2,6-diaminoheptanedioate <=> N-Succinyl-2-L-amino-6-oxoheptanedioate. N-Succinyl-LL-2,6-diaminoheptanedioate + 2-Oxoglutarate <=> N-Succinyl-2-L-amino-6-oxoheptanedioate + L-Glutamate (R04475, EC 2.6.1.17). Catalysed by acetylornithine/N-succinyldiaminopimelate aminotransferase: HWN40_10720.
cis-4-Carboxymethylenebut-2-en-4-olide <=> 2-Maleylacetate. cis-4-Carboxymethylenebut-2-en-4-olide + H2O <=> 2-Maleylacetate (R03893, EC 3.1.1.45). Catalysed by carboxymethylenebutenolidase: HWN40_06365.
Chloroacetaldehyde <=> Chloroacetic acid. Chloroacetaldehyde + NAD+ + H2O <=> Chloroacetic acid + NADH + H+ (R05286, EC 1.2.1.3). Catalysed by aldehyde dehydrogenase (NAD+): HWN40_05365.
trans-3-Chloroallyl aldehyde <=> trans-3-Chloroacrylic acid. trans-3-Chloroallyl aldehyde + H2O <=> trans-3-Chloroacrylic acid + 2 H+ (R05237, EC 1.2.1.3). Catalysed by aldehyde dehydrogenase (NAD+): HWN40_05365.
cis-3-Chloroallyl aldehyde <=> cis-3-Chloroacrylic acid. cis-3-Chloroallyl aldehyde + H2O <=> cis-3-Chloroacrylic acid + 2 H+ (R05238, EC 1.2.1.3). Catalysed by aldehyde dehydrogenase (NAD+): HWN40_05365.
Phenylpropanoate <=> trans-Cinnamate. Phenylpropanoate + NAD+ <=> trans-Cinnamate + NADH + H+ (R02252, EC 1.3.1.31). Catalysed by 2-enoate reductase: HWN40_05345.
cis-2-Chloro-4-carboxymethylenebut-2-en-1,4-olide <=> 2-Chloromaleylacetate. cis-2-Chloro-4-carboxymethylenebut-2-en-1,4-olide + H2O <=> 2-Chloromaleylacetate (R05511, EC 3.1.1.45). Catalysed by carboxymethylenebutenolidase: HWN40_06365.
trans-4-Carboxymethylenebut-2-en-4-olide <=> 2-Maleylacetate. trans-4-Carboxymethylenebut-2-en-4-olide + H2O <=> 2-Maleylacetate (R06838, EC 3.1.1.45). Catalysed by carboxymethylenebutenolidase: HWN40_06365.
2,5-Dichloro-carboxymethylenebut-2-en-4-olide <=> 2,5-Dichloro-4-oxohex-2-enedioate. 2,5-Dichloro-carboxymethylenebut-2-en-4-olide + H2O <=> 2,5-Dichloro-4-oxohex-2-enedioate (R06835, EC 3.1.1.45). Catalysed by carboxymethylenebutenolidase: HWN40_06365.
2,4-Diamino-6-nitrotoluene <=> 2,4-Diamino-6-hydroxylaminotoluene (R08034, EC 1.2.7.1, 1.2.7.4). Catalysed by pyruvate ferredoxin oxidoreductase alpha subunit: porA; pyruvate ferredoxin oxidoreductase beta subunit: HWN40_01160; pyruvate ferredoxin oxidoreductase delta subunit: HWN40_01170; pyruvate ferredoxin oxidoreductase gamma subunit: HWN40_01175; anaerobic carbon-monoxide dehydrogenase catalytic subunit: cooS.
5-Fluoromuconolactone <=> 2-Maleylacetate. 5-Fluoromuconolactone + H2O <=> 2-Maleylacetate + Hydrofluoric acid (R08120, EC 3.1.1.45). Catalysed by carboxymethylenebutenolidase: HWN40_06365.
4-Fluoromuconolactone <=> 2-Maleylacetate. 4-Fluoromuconolactone + H2O <=> 2-Maleylacetate + Hydrofluoric acid (R08121, EC 3.1.1.45). Catalysed by carboxymethylenebutenolidase: HWN40_06365.
2,3,5-Trichlorodienelactone <=> 2,3,5-Trichloromaleylacetate. 2,3,5-Trichlorodienelactone + H2O <=> 2,3,5-Trichloromaleylacetate (R09136, EC 3.1.1.45). Catalysed by carboxymethylenebutenolidase: HWN40_06365.
3-Chloro-2-methyldienelactone <=> 3-Chloro-2-methylmaleylacetate. 3-Chloro-2-methyldienelactone + H2O <=> 3-Chloro-2-methylmaleylacetate (R09220, EC 3.1.1.45). Catalysed by carboxymethylenebutenolidase: HWN40_06365.
2-Chloro-5-methyl-cis-dienelactone <=> 2-Chloro-5-methylmaleylacetate. 2-Chloro-5-methyl-cis-dienelactone + H2O <=> 2-Chloro-5-methylmaleylacetate (R09222, EC 3.1.1.45). Catalysed by carboxymethylenebutenolidase: HWN40_06365.

## Other genes on the map
atwA (HWN40_00385): methyl coenzyme M reductase system, component A2 [K00400]
HWN40_02040: ABC transporter ATP-binding protein [K00400]
mcrC (HWN40_04510): methyl-coenzyme M reductase I operon protein C [K03421]
mcrD (HWN40_04505): methyl-coenzyme M reductase operon protein D [K03422]
HWN40_09530: cupin domain-containing protein [K26933; EC 4.2.99.25]

This pathway is Microbial metabolism in diverse environments - Methanolobus zinderi.
KEGG pathway mzi01120

## Modules complete in this genome
Methanogenesis, methanol => methane (M00356)
Methanogenesis, acetate => methane (M00357)
F420 biosynthesis, archaea (M00378)
Acetyl-CoA pathway, CO2 => acetyl-CoA (M00422)
Methanogenesis, methylamine/dimethylamine/trimethylamine => methane (M00563)
2-Oxocarboxylic acid chain extension, 2-oxoglutarate => 2-oxoadipate => 2-oxopimelate => 2-oxosuberate (M00608)
Methanogenesis, CO2 => methane (M00567)
Pentose phosphate pathway, archaea, fructose-6P => ribose-5P (M00580)
CAM (Crassulacean acid metabolism), dark (M00168)
Nitrogen fixation, nitrogen => ammonia (M00175)
Coenzyme F430 biosynthesis, sirohydrochlorin => coenzyme F430 (M00836)

## Related pathways
Glycolysis / Gluconeogenesis; Citrate cycle (TCA cycle); Pentose phosphate pathway; Fructose and mannose metabolism; Ascorbate and aldarate metabolism; Purine metabolism; Glycine, serine and threonine metabolism; Lysine biosynthesis; Lysine degradation; Tyrosine metabolism; Phenylalanine metabolism; Chlorocyclohexane and chlorobenzene degradation; Fluorobenzoate degradation; Inositol phosphate metabolism; Pyruvate metabolism; Toluene degradation; Chloroalkane and chloroalkene degradation; Aminobenzoate degradation; Glyoxylate and dicarboxylate metabolism; Nitrotoluene degradation; Methane metabolism; Carbon fixation by Calvin cycle; Other carbon fixation pathways; Vitamin B6 metabolism; Nicotinate and nicotinamide metabolism; Nitrogen metabolism; Sulfur metabolism
